Organism: Mus musculus
Category: Metabolite Pathway / Metabolic

## Summary
A triglyceride (TG, triacylglycerol, TAG, or triacylglyceride) is an ester derived from glycerol and three fatty acids. Triglycerides are the main constituents of body fat in humans and other animals, as well as vegetable fat. They are also present in the blood to enable the bidirectional transference of adipose fat and blood glucose from the liver, and are a major component of human skin oils. (Wikipedia) De novo biosynthesis of triglycerides is also known as the phosphatidic acid pathway, and it is mainly associated with the liver and adipose tissue. All membrane-localized enzymes are coloured dark green in the image. First, dihydroxyacetone phosphate (or glycerone phosphate) from glycolysis is used by the cytosolic enzyme glycerol-3-phosphate dehydrogenase [NAD(+)] to synthesize sn-glycerol 3-phosphate. Second, the mitochondrial outer membrane enzyme glycerol-3-phosphate acyltransferase esterifies an acyl-group to the sn-1 position of sn-glycerol 3-phosphate to form 1-acyl-sn-glycerol 3-phosphate (lysophosphatidic acid or LPA). The next three steps are localized to the endoplasmic reticulum membrane. The enzyme 1-acyl-sn-glycerol-3-phosphate acyltransferase converts LPA into phosphatidic acid (1,2-diacyl-sn-glycerol 3-phosphate) by esterifying an acyl-group to the sn-2 position of the glycerol backbone. Next, magnesium-dependent phosphatidate phosphatase catalyzes the conversion of phosphatidic acid into diacylglycerol. Last, the enzyme diacylglycerol O-acyltransferase synthesizes triacylglycerol from diacylglycerol and a fatty acyl-CoA.

## Reactions among these elements
1. Dihydroxyacetone phosphate + NADH => Glycerol 3-phosphate + NAD; enzyme: Glycerol-3-phosphate dehydrogenase [NAD(+)], cytoplasmic (Gpd1)
2. Isodocosanoyl-CoA + Glycerol 3-phosphate => Coenzyme A + LysoPA(i-22:0/0:0); enzyme: Glycerol-3-phosphate acyltransferase (Gpam)
3. LysoPA(i-22:0/0:0) + Isooctadecanoyl-CoA => Coenzyme A + PA(i-22:0/i-18:0); enzyme: 1-Acyl-sn-glycerol-3-phosphate acyltransferase (Agpat2)
4. PA(i-22:0/i-18:0) + Water => DG(i-22:0/i-18:0/0:0) + Phosphate; enzyme: Phosphatidate phosphatase (Lpin1)
5. DG(i-22:0/i-18:0/0:0) + Anteisopentacosanoyl-CoA => TG(i-22:0/i-18:0/a-25:0) + Coenzyme A; enzyme: Diacylglycerol O-acyltransferase

## Proteins
Glycerol-3-phosphate dehydrogenase [NAD(+)], cytoplasmic (Gpd1, P13707)

## Metabolites
Anteisopentacosanoyl-CoA; Coenzyme A; DG(i-22:0/i-18:0/0:0); Dihydroxyacetone phosphate; Glycerol 3-phosphate; Hydrogen Ion; Isodocosanoyl-CoA; Isooctadecanoyl-CoA; LysoPA(i-22:0/0:0); NAD; NADH; PA(i-22:0/i-18:0); Phosphate; TG(i-22:0/i-18:0/a-25:0); Water

## References
PMID 3027100, PMID 3755721, PMID 3015943, PMID 1721057, PMID 16682971, PMID 16141072, PMID 9299423, PMID 14656967, PMID 15367102, PMID 11792863, PMID 11138012, PMID 9789033

Pathway: De Novo Triacylglycerol Biosynthesis TG(i-22:0/i-18:0/a-25:0) (SMP0149292)